One subsystem of Results_151012_ethanol_0.25_iMM904_NADcorrected_1127_FTHFLm (tlawrence3/Tasmanian-Devil), a genome-scale metabolic model of Saccharomyces cerevisiae S288C: 7 reactions and 6 genes.
The model file names no subsystems; reactions are grouped by the subsystem or pathway that their identifiers have in BiGG, VMH, KEGG or MetaCyc, so a group may be only a fragment of its pathway.

reaction | equation | compartment | EC | gene rule | PMID
Glycine hydroxymethyltransferase  reversible  mitochondrial | L_Serine + 5 6 7 8 Tetrahydrofolate <-> Glycine + H2O + 5 10 Methylenetetrahydrofolate | mitochondrion | 2.1.2.1 | SHM1 [YBR263W] | -
5 aminolevulinate synthase | Glycine + H + Succinyl_CoA -> 5 Amino 4 oxopentanoate + CO2 + Coenzyme_A | mitochondrion | 2.3.1.37 | HEM1 [YDR232W] | -
Glycine cleavage complex  lipoamide   mitochondrial | Glycine + H + Lipoamide <-> S_aminomethyldihydrolipoamide + CO2 | mitochondrion | 1.4.4.2 | GCV1 [YDR019C] and GCV2 [YMR189W] and GCV3 [YAL044C] and LPD1 [YFL018C] | -
Glycine cleavage system  lipoamide  irreversible  mitochondrial | S_aminomethyldihydrolipoamide + 5 6 7 8 Tetrahydrofolate -> Dihydrolipoamide + 5 10 Methylenetetrahydrofolate + Ammonium | mitochondrion | 2.1.2.10 | GCV1 [YDR019C] and GCV2 [YMR189W] and GCV3 [YAL044C] and LPD1 [YFL018C] | -
Glycine cleavage complex  lipoylprotein   mitochondrial | Glycine + H + Lipoylprotein <-> S_Aminomethyldihydrolipoylprotein + CO2 | mitochondrion | 1.4.4.2 | GCV1 [YDR019C] and GCV2 [YMR189W] and GCV3 [YAL044C] and LPD1 [YFL018C] | -
Glycine cleavage complex  lipoylprotein  irreversible  mitochondrial | S_Aminomethyldihydrolipoylprotein + 5 6 7 8 Tetrahydrofolate -> Dihydrolipolprotein + 5 10 Methylenetetrahydrofolate + Ammonium | mitochondrion | 2.1.2.10 | GCV1 [YDR019C] and GCV2 [YMR189W] and GCV3 [YAL044C] and LPD1 [YFL018C] | -
Glycine cleavage complex  lipoylprotein   mitochondrial | Dihydrolipolprotein + Nicotinamide adenine dinucleotide <-> H + Lipoylprotein + Nicotinamide adenine dinucleotide reduced | mitochondrion | 1.8.1.4 | GCV1 [YDR019C] and GCV2 [YMR189W] and GCV3 [YAL044C] and LPD1 [YFL018C] | -

Subsystem: Glycine, serine and threonine metabolism